A KEGG organism pathway
Organism: Streptococcus pneumoniae SPN034183 (serotype 3) (Prokaryotes > Bacteria > Bacilli > Streptococcus)
The steps and any description are KEGG's general ones. This genome's genes are matched to them by orthology.

[Reactions]
- L-Alanine <=> D-Alanine (R00401, EC 5.1.1.1). Catalysed by alanine racemase: alr (SPN034183_14890).
- D-Alanine => D-Alanyl-D-alanine. ATP + 2 D-Alanine <=> ADP + Orthophosphate + D-Alanyl-D-alanine (R01150, EC 6.3.2.4). Catalysed by D-alanine-D-alanine ligase: ddlA (SPN034183_14650).
- D-Alanine => O-D-Alanyl-poly(ribitol phosphate). ATP + D-Alanine + Poly(ribitol phosphate) <=> AMP + Diphosphate + O-D-Alanyl-poly(ribitol phosphate) (R02718, EC 6.1.1.13). Catalysed by D-alanine--poly(phosphoribitol) ligase subunit 1: dltA (SPN034183_19240); D-alanine--poly(phosphoribitol) ligase subunit 2: dltC (SPN034183_19220).
- D-Glutamate => UDP-N-acetylmuramoyl-L-alanyl-D-glutamate. ATP + UDP-N-acetylmuramoyl-L-alanine + D-Glutamate <=> ADP + Orthophosphate + UDP-N-acetylmuramoyl-L-alanyl-D-glutamate (R02783, EC 6.3.2.9). Catalysed by UDP-N-acetylmuramoylalanine--D-glutamate ligase: murD (SPN034183_06320).
- L-Glutamate <=> D-Glutamate (R00260, EC 5.1.1.3). Catalysed by glutamate racemase: glr (SPN034183_16550).
- meso-2,6-Diaminoheptanedioate => L-Lysine. meso-2,6-Diaminoheptanedioate <=> L-Lysine + CO2 (R00451, EC 4.1.1.20). Catalysed by diaminopimelate decarboxylase: SPN034183_17400.

[Other genes on the map]
- SPN034183_09540: D-Ala D-Ala ligase

The pathway described above: D-Amino acid metabolism - Streptococcus pneumoniae SPN034183 (serotype 3)
KEGG pathway spnu00470
Class: Metabolism > Metabolism of other amino acids
